Exchange and demand reactions in Campylobacter jejuni subsp. jejuni M1
Subsystem of 645464.3 (emmamglass/PATHGENN), a genome-scale metabolic model of Campylobacter jejuni subsp. jejuni M1. It holds 53 reactions.

Boundary reactions, extracellular, both ways: L-Valine; Citrate; Guanosine; Sulfate; Pyridoxol; Na+; Citrulline; Ca2+; Mn2+; L-Alanine; Phosphate; L-Phenylalanine; Nicotinamide; Tetrathionate; Folate; Oxalate; Fe2+; PAN; L-Tyrosine; L-Proline; L-Histidine; Mg; Adenosine; L-Leucine; L-Methionine; Thiamin; Co2+; Cl-; K+; BIOT; Riboflavin; L-Tryptophan; L-Cysteine; Oxaloacetate; D-Fructose; D-fructose-6-phosphate; H+; H2O; methymenaquinol 7; Sulfite; L-Arginine; L-Asparagine; L-Aspartate; L-Glutamine; L-Glutamate; Glycine; L-Isoleucine; L-Lysine; L-Serine; L-Threonine; D-Glucose; kdo2-lipid a.
Boundary reactions, cytosol, leaves the system: Biomass.